Cardiolipin Biosynthesis CL(i-15:0/i-16:0/i-20:0/a-25:0) (PW545944)

Organism: Mus musculus
Category: Metabolic
Propagated by homology from PW466334

Summary
Cardiolipin (CL) is an important component of the inner mitochondrial membrane where it constitutes about 20% of the total lipid composition. It is essential for the optimal function of numerous enzymes that are involved in mitochondrial energy metabolism (Wikipedia). Cardiolipin biosynthesis occurs mainly in the mitochondria, but there also exists an alternative synthesis route for CDP-diacylglycerol that takes place in the endoplasmic reticulum. This second route may supplement this pathway. All membrane-localized enzymes are coloured dark green in the image. First, dihydroxyacetone phosphate (or glycerone phosphate) from glycolysis is used by the cytosolic enzyme glycerol-3-phosphate dehydrogenase [NAD(+)] to synthesize sn-glycerol 3-phosphate. Second, the mitochondrial outer membrane enzyme glycerol-3-phosphate acyltransferase esterifies an acyl-group to the sn-1 position of sn-glycerol 3-phosphate to form 1-acyl-sn-glycerol 3-phosphate (lysophosphatidic acid or LPA). Third, the enzyme 1-acyl-sn-glycerol-3-phosphate acyltransferase converts LPA into phosphatidic acid (PA or 1,2-diacyl-sn-glycerol 3-phosphate) by esterifying an acyl-group to the sn-2 position of the glycerol backbone. PA is then transferred to the inner mitochondrial membrane to continue cardiolipin synthesis. Fourth, magnesium-dependent phosphatidate cytidylyltransferase catalyzes the conversion of PA into CDP-diacylglycerol. Fifth, CDP-diacylglycerol--glycerol-3-phosphate 3-phosphatidyltransferase synthesizes phosphatidylglycerophosphate (PGP). Sixth, phosphatidylglycerophosphatase and protein-tyrosine phosphatase dephosphorylates PGP to form phosphatidylglycerol (PG). Last, cardiolipin synthase catalyzes the synthesis of cardiolipin by transferring a phosphatidyl group from a second CDP-diacylglycerol to PG. It requires a divalent metal cation cofactor.

Proteins
Glycerol-3-phosphate dehydrogenase [NAD(+)], cytoplasmic (Gpd1, P13707); Glycerol-3-phosphate dehydrogenase [NAD(+)], cytoplasmic (Gpd1, Q5DTS5); 1-Acyl-sn-glycerol-3-phosphate acyltransferase epsilon (Agpat5, Q9D1E8); 1-acyl-sn-glycerol-3-phosphate acyltransferase epsilon (Agpat5, Q8CGN6); Phosphatidate cytidylyltransferase 2 (Cds2, Q99L43); Phosphatidate cytidylyltransferase 2 (Cds2, Q6NSU1); CDP-diacylglycerol--glycerol-3-phosphate 3-phosphatidyltransferase, mitochondrial (Pgs1, Q8BHF7); CDP-diacylglycerol--glycerol-3-phosphate 3-phosphatidyltransferase, mitochondrial (Pgs1, Q8R4R7); Phosphatidylglycerophosphatase and protein-tyrosine phosphatase 1 (Ptpmt1, Q66GT5); Phosphatidylglycerophosphatase and protein-tyrosine phosphatase 1 (Ptpmt1, Q9D622); Glycerol-3-phosphate acyltransferase; Cardiolipin synthase

Genes in the diagram
Gpam, Crls1

Metabolites
CDP-DG(i-15:0/i-16:0); CDP-DG(i-20:0/a-25:0); Coenzyme A; Cytidine monophosphate; Cytidine triphosphate; Dihydroxyacetone phosphate; Glycerol 3-phosphate; Hydrogen Ion; Isohexadecanoyl-CoA; Isopentadecanoyl-CoA; LysoPA(i-15:0/0:0); NAD; NADH; PG(16:0/16:0); Phosphate; Pyrophosphate; Water

Reactions among these elements
1. Dihydroxyacetone phosphate + NADH => Glycerol 3-phosphate + NAD; enzyme: Glycerol-3-phosphate dehydrogenase [NAD(+)], cytoplasmic (Gpd1)
2. Isopentadecanoyl-CoA + Glycerol 3-phosphate => Coenzyme A + LysoPA(i-15:0/0:0); enzyme: Glycerol-3-phosphate acyltransferase